Biosynthesis of secondary metabolites - Corynebacterium pseudogenitalium (part 2 of 2)
KEGG pathway cpsl01110
Organism: Corynebacterium pseudogenitalium (Prokaryotes > Bacteria > Actinomycetota > Corynebacterium)
Genes are placed on KEGG's reference pathway by orthology. The organism may not use every step.
Only part of this genome's gene assignments is listed here.

[Further reactions]
  Uroporphyrinogen III <=> Precorrin 2. 2 S-Adenosyl-L-methionine + Uroporphyrinogen III <=> 2 S-Adenosyl-L-homocysteine + Precorrin 2 (R03194, EC 2.1.1.107). Catalysed by uroporphyrinogen III methyltransferase / synthase: KBP54_01270.
  Anthraniloyl-CoA <=> 2-Methylquinolin-4-ol. Anthraniloyl-CoA + 2 Malonyl-CoA <=> 2-Methylquinolin-4-ol + 3 CO2 + 3 CoA (R12049, EC 2.3.1.-). Catalysed by acyl carrier protein: KBP54_07900.
  Indoleglycerol phosphate <=> Indole. Indoleglycerol phosphate <=> Indole + D-Glyceraldehyde 3-phosphate (R02340, EC 4.2.1.20). Catalysed by tryptophan synthase alpha chain: trpA; tryptophan synthase beta chain: trpB.
  L-Methionine <=> S-Adenosyl-L-methionine. Orthophosphate + Diphosphate + S-Adenosyl-L-methionine <=> ATP + L-Methionine + H2O (R00177, EC 2.5.1.6). Catalysed by S-adenosylmethionine synthetase: metK (KBP54_06195).
  Citrate <=> cis-Aconitate. Citrate <=> cis-Aconitate + H2O (R01325, EC 4.2.1.3). Catalysed by aconitate hydratase A / 2-methylisocitrate dehydratase: acnA (KBP54_05970).
  cis-Aconitate <=> Isocitrate. Isocitrate <=> cis-Aconitate + H2O (R01900, EC 4.2.1.3). Catalysed by aconitate hydratase A / 2-methylisocitrate dehydratase: acnA.
  3-Methyl-2-oxobutanoic acid <=> 2-Dehydropantoate. 5,10-Methylenetetrahydrofolate + 3-Methyl-2-oxobutanoic acid + H2O <=> Tetrahydrofolate + 2-Dehydropantoate (R01226, EC 2.1.2.11). Catalysed by 3-methyl-2-oxobutanoate hydroxymethyltransferase: panB (KBP54_10640).
  Prephenate <=> Phenylpyruvate. Prephenate <=> Phenylpyruvate + H2O + CO2 (R01373, EC 4.2.1.51). Catalysed by prephenate dehydratase: pheA (KBP54_10275).
  L-Arogenate <=> L-Phenylalanine. L-Arogenate <=> L-Phenylalanine + H2O + CO2 (R00691, EC 4.2.1.51). Catalysed by prephenate dehydratase: pheA.
  Pyruvate <=> Phosphoenolpyruvate. ATP + Pyruvate <=> ADP + Phosphoenolpyruvate (R00200, EC 2.7.1.40). Catalysed by pyruvate kinase: pyk (KBP54_07175).
  Pyruvate <=> Acetyl-CoA. Pyruvate + CoA + NAD+ <=> Acetyl-CoA + CO2 + NADH + H+ (R00209, EC 1.2.1.104). Catalysed by pyruvate dehydrogenase E1 component: aceE (KBP54_07885); dihydrolipoyl dehydrogenase: lpdA; pyruvate dehydrogenase E2 component (dihydrolipoyllysine-residue acetyltransferase): sucB (KBP54_07625).
  Oxaloacetate <=> Phosphoenolpyruvate. GTP + Oxaloacetate <=> GDP + Phosphoenolpyruvate + CO2 (R00431, EC 4.1.1.32). Catalysed by phosphoenolpyruvate carboxykinase (GTP): KBP54_10065.
  Oxaloacetate <=> Phosphoenolpyruvate. ITP + Oxaloacetate <=> IDP + Phosphoenolpyruvate + CO2 (R00726, EC 4.1.1.32). Catalysed by phosphoenolpyruvate carboxykinase (GTP): KBP54_10065.
  Isopentenyl diphosphate + Geranyl diphosphate <=> 2-cis,6-trans-Farnesyl diphosphate. Geranyl diphosphate + Isopentenyl diphosphate <=> 2-cis,6-trans-Farnesyl diphosphate + Diphosphate (R08528, EC 2.5.1.68). Catalysed by short-chain Z-isoprenyl diphosphate synthase: KBP54_04030.
  Dimethylallyl diphosphate <=> tRNA containing 6-isopentenyladenosine. Dimethylallyl diphosphate + tRNA adenine <=> Diphosphate + tRNA containing 6-isopentenyladenosine (R01122, EC 2.5.1.75). Catalysed by tRNA dimethylallyltransferase: miaA (KBP54_06705).
  (S)-2-Acetolactate <=> (R)-Acetoin. (S)-2-Acetolactate <=> (R)-Acetoin + CO2 (R02948, EC 4.1.1.5). Catalysed by acetolactate decarboxylase: budA (KBP54_02635).
  L-Valine <=> 3-Methyl-2-oxobutanoic acid. L-Valine + Pyruvate <=> 3-Methyl-2-oxobutanoic acid + L-Alanine (R01215, EC 2.6.1.66). Catalysed by alanine-synthesizing transaminase: KBP54_09905.
  2-Oxoglutarate <=> Succinyl-CoA. 2-Oxoglutarate + CoA + NAD+ <=> Succinyl-CoA + CO2 + NADH + H+ (R08549, EC 1.2.1.105). Catalysed by dihydrolipoyl dehydrogenase: lpdA; multifunctional 2-oxoglutarate metabolism enzyme: KBP54_04580.
  L-Glutamate <=> L-Glutamyl 5-phosphate. ATP + L-Glutamate <=> ADP + L-Glutamyl 5-phosphate (R00239, EC 2.7.2.11). Catalysed by glutamate 5-kinase: proB (KBP54_08490).
  N-Acetyl-L-glutamate <=> N-Acetyl-L-glutamate 5-phosphate. ATP + N-Acetyl-L-glutamate <=> ADP + N-Acetyl-L-glutamate 5-phosphate (R02649, EC 2.7.2.8). Catalysed by acetylglutamate kinase: argB (KBP54_03165).
  Uroporphyrinogen I <=> Coproporphyrinogen I. Uroporphyrinogen I <=> Coproporphyrinogen I + 4 CO2 (R04972, EC 4.1.1.37). Catalysed by uroporphyrinogen decarboxylase: hemE.
  3-Phospho-D-glycerate <=> 3-Phospho-D-glyceroyl phosphate. ATP + 3-Phospho-D-glycerate <=> ADP + 3-Phospho-D-glyceroyl phosphate (R01512, EC 2.7.2.3). Catalysed by phosphoglycerate kinase: KBP54_06115.
  3-Phospho-D-glycerate <=> 3-Phosphonooxypyruvate. 3-Phospho-D-glycerate + NAD+ <=> 3-Phosphonooxypyruvate + NADH + H+ (R01513, EC 1.1.1.95). Catalysed by D-3-phosphoglycerate dehydrogenase / 2-oxoglutarate reductase: serA (KBP54_05175).
  L-Serine <=> Pyruvate. L-Serine <=> Pyruvate + Ammonia (R00220, EC 4.3.1.19). Catalysed by threonine dehydratase: ilvA (KBP54_07305).
  L-Serine <=> O-Phospho-L-serine. O-Phospho-L-serine + H2O <=> L-Serine + Orthophosphate (R00582, EC 3.1.3.3). Catalysed by phosphoserine phosphatase: serB (KBP54_08855).
  O-Phospho-L-serine <=> 3-Phosphonooxypyruvate. O-Phospho-L-serine + 2-Oxoglutarate <=> 3-Phosphonooxypyruvate + L-Glutamate (R04173, EC 2.6.1.52). Catalysed by phosphoserine aminotransferase: serC (KBP54_03465).
  L-Cystathionine <=> L-Homocysteine. L-Cystathionine + H2O <=> L-Homocysteine + Ammonia + Pyruvate (R01286, EC 4.4.1.13). Catalysed by cysteine-S-conjugate beta-lyase: KBP54_08330.
  2-(2'-Methylthio)ethylmalic acid <=> 3-(2'-Methylthio)ethylmalic acid (R08620, EC 4.2.1.170). Catalysed by 3-isopropylmalate/(R)-2-methylmalate dehydratase large subunit: leuC.
  D-Glycerate <=> 2-Phospho-D-glycerate. D-Glycerate + ATP <=> 2-Phospho-D-glycerate + ADP (R08572, EC 2.7.1.165). Catalysed by glycerate 2-kinase: KBP54_07150.
  2-Phospho-D-glycerate <=> Phosphoenolpyruvate. 2-Phospho-D-glycerate <=> Phosphoenolpyruvate + H2O (R00658, EC 4.2.1.11). Catalysed by enolase 1/2/3: eno (KBP54_08125).
  2-Phospho-D-glycerate <=> 3-Phospho-D-glycerate (R01518, EC 5.4.2.11). Catalysed by 2,3-bisphosphoglycerate-dependent phosphoglycerate mutase: KBP54_01195.
  Ammonia <=> L-Glutamine. L-Glutamine + H2O <=> L-Glutamate + Ammonia (R00256, EC 3.5.1.2, 6.3.5.5). Catalysed by carbamoyl-phosphate synthase large subunit: carB; carbamoyl-phosphate synthase small subunit: carA; phosphoribosylformylglycinamidine synthase subunit PurQ / glutaminase: purQ (KBP54_09175).
  L-Proline <=> (S)-1-Pyrroline-5-carboxylate. L-Proline + NAD+ <=> (S)-1-Pyrroline-5-carboxylate + NADH + H+ (R01248, EC 1.5.1.2). Catalysed by pyrroline-5-carboxylate reductase: proC (KBP54_01225).
  L-Proline <=> (S)-1-Pyrroline-5-carboxylate. L-Proline + NADP+ <=> (S)-1-Pyrroline-5-carboxylate + NADPH + H+ (R01251, EC 1.5.1.2). Catalysed by pyrroline-5-carboxylate reductase: proC.
  ATP + Glycerol <=> ADP + sn-Glycerol 3-phosphate (R00847, EC 2.7.1.30). Catalysed by glycerol kinase: glpK (KBP54_10240).
  Links sn-Glycerol 3-phosphate and Glycerol. sn-Glycerol 3-phosphate + H2O <=> Glycerol + Orthophosphate (R00841, EC 3.1.3.21). Catalysed by glycerol-1-phosphatase: KBP54_05570.
  ADP <=> ATP. ATP + NDP <=> ADP + Nucleoside triphosphate (R00331, EC 2.7.4.6). Catalysed by nucleoside-diphosphate kinase: ndk (KBP54_08515).
  N-Acetyl-L-glutamate 5-semialdehyde <=> N-Acetyl-L-glutamate 5-phosphate. N-Acetyl-L-glutamate 5-semialdehyde + Orthophosphate + NADP+ <=> N-Acetyl-L-glutamate 5-phosphate + NADPH + H+ (R03443, EC 1.2.1.38). Catalysed by N-acetyl-gamma-glutamyl-phosphate reductase: argC (KBP54_03155).
  D-Ribulose 5-phosphate <=> D-Xylulose 5-phosphate (R01529, EC 5.1.3.1). Catalysed by ribulose-phosphate 3-epimerase: rpe (KBP54_06170).
  2-Polyprenyl-6-methoxy-1,4-benzoquinone <=> 2-Polyprenyl-3-methyl-6-methoxy-1,4-benzoquinone. 2-Polyprenyl-6-methoxy-1,4-benzoquinone + S-Adenosyl-L-methionine <=> 2-Polyprenyl-3-methyl-6-methoxy-1,4-benzoquinone + S-Adenosyl-L-homocysteine (R08774). Catalysed by demethylmenaquinone methyltransferase / 2-methoxy-6-polyprenyl-1,4-benzoquinol methylase: KBP54_01660.
  D-Fructose 6-phosphate <=> D-Fructose 1,6-bisphosphate. ATP + D-Fructose 6-phosphate <=> ADP + D-Fructose 1,6-bisphosphate (R00756, EC 2.7.1.11). Catalysed by ATP-dependent phosphofructokinase / diphosphate-dependent phosphofructokinase: KBP54_05095.
  D-Fructose 1,6-bisphosphate <=> Glycerone phosphate + D-Glyceraldehyde 3-phosphate (R01068, EC 4.1.2.13). Catalysed by fructose-bisphosphate aldolase, class II: fbaA (KBP54_09780).
  D-Glyceraldehyde 3-phosphate <=> Glycerone phosphate (R01015, EC 5.3.1.1). Catalysed by triosephosphate isomerase (TIM): tpiA (KBP54_06110).
  D-Glyceraldehyde 3-phosphate <=> 3-Phospho-D-glyceroyl phosphate. D-Glyceraldehyde 3-phosphate + Orthophosphate + NAD+ <=> 3-Phospho-D-glyceroyl phosphate + NADH + H+ (R01061, EC 1.2.1.12). Catalysed by glyceraldehyde 3-phosphate dehydrogenase (phosphorylating): KBP54_03855, gap (KBP54_06120).
  D-Glyceraldehyde 3-phosphate + D-Fructose 6-phosphate <=> D-Erythrose 4-phosphate + D-Xylulose 5-phosphate. D-Fructose 6-phosphate + D-Glyceraldehyde 3-phosphate <=> D-Erythrose 4-phosphate + D-Xylulose 5-phosphate (R01067, EC 2.2.1.1). Catalysed by transketolase: tkt (KBP54_06080).
  D-Glyceraldehyde 3-phosphate + Sedoheptulose 7-phosphate <=> D-Xylulose 5-phosphate + D-Ribose 5-phosphate. Sedoheptulose 7-phosphate + D-Glyceraldehyde 3-phosphate <=> D-Ribose 5-phosphate + D-Xylulose 5-phosphate (R01641, EC 2.2.1.1). Catalysed by transketolase: tkt.
  D-Ribose 5-phosphate <=> 5-Phospho-alpha-D-ribose 1-diphosphate. ATP + D-Ribose 5-phosphate <=> AMP + 5-Phospho-alpha-D-ribose 1-diphosphate (R01049, EC 2.7.6.1). Catalysed by ribose-phosphate pyrophosphokinase: KBP54_03945.
  D-Glyceraldehyde 3-phosphate + Sedoheptulose 7-phosphate <=> D-Erythrose 4-phosphate + D-Fructose 6-phosphate. Sedoheptulose 7-phosphate + D-Glyceraldehyde 3-phosphate <=> D-Erythrose 4-phosphate + D-Fructose 6-phosphate (R08575, EC 2.2.1.2). Catalysed by transaldolase: tal (KBP54_06085).
  D-Fructose 6-phosphate <=> D-Fructose 1,6-bisphosphate. D-Fructose 1,6-bisphosphate + H2O <=> D-Fructose 6-phosphate + Orthophosphate (R00762, EC 3.1.3.11). Catalysed by fructose-1,6-bisphosphatase II: glpX (KBP54_04085).
  D-Fructose 6-phosphate <=> D-Fructose 1,6-bisphosphate. Diphosphate + D-Fructose 6-phosphate <=> Orthophosphate + D-Fructose 1,6-bisphosphate (R00764, EC 2.7.1.90). Catalysed by ATP-dependent phosphofructokinase / diphosphate-dependent phosphofructokinase: KBP54_05095.
  2-Oxoadipate <=> Glutaryl-CoA. 2-Oxoadipate + CoA + NAD+ <=> Glutaryl-CoA + CO2 + NADH + H+ (R01933, EC 1.2.1.-). Catalysed by dihydrolipoyl dehydrogenase: lpdA.
  Indole <=> L-Tryptophan. L-Serine + Indole <=> L-Tryptophan + H2O (R00674, EC 4.2.1.20). Catalysed by tryptophan synthase alpha chain: trpA; tryptophan synthase beta chain: trpB.
  meso-2,6-Diaminoheptanedioate <=> L-2-Amino-6-oxoheptanedioate. meso-2,6-Diaminoheptanedioate + NADP+ + H2O <=> L-2-Amino-6-oxoheptanedioate + Ammonia + NADPH + H+ (R02755, EC 1.4.1.16). Catalysed by diaminopimelate dehydrogenase: KBP54_10680.
  (S)-Malate <=> Oxaloacetate. (S)-Malate + Quinone <=> Oxaloacetate + Hydroquinone (R00361, EC 1.1.5.4). Catalysed by malate dehydrogenase (quinone): mqo (KBP54_06940).
  D-Glucose 1-phosphate <=> alpha-D-Glucose 6-phosphate (R00959, EC 5.4.2.2). Catalysed by phosphoglucomutase: pgm (KBP54_08975).
  alpha-D-Glucose 6-phosphate <=> beta-D-Glucose 6-phosphate (R02739, EC 5.3.1.9). Catalysed by glucose-6-phosphate isomerase: pgi (KBP54_03570).
  beta-D-Glucose 6-phosphate <=> D-Glucono-1,5-lactone 6-phosphate. beta-D-Glucose 6-phosphate + NADP+ <=> D-Glucono-1,5-lactone 6-phosphate + NADPH + H+ (R02736, EC 1.1.1.363, 1.1.1.49). Catalysed by glucose-6-phosphate 1-dehydrogenase: zwf (KBP54_06090).
  D-Glucono-1,5-lactone 6-phosphate <=> 6-Phospho-D-gluconate. D-Glucono-1,5-lactone 6-phosphate + H2O <=> 6-Phospho-D-gluconate (R02035, EC 3.1.1.31). Catalysed by 6-phosphogluconolactonase: pgl (KBP54_06100).
  6-Phospho-D-gluconate <=> D-Ribulose 5-phosphate. 6-Phospho-D-gluconate + NADP+ <=> D-Ribulose 5-phosphate + CO2 + NADPH + H+ (R01528, EC 1.1.1.44). Catalysed by 6-phosphogluconate dehydrogenase: gndA (KBP54_05730).
  6-Phospho-D-gluconate <=> D-Ribulose 5-phosphate. 6-Phospho-D-gluconate + NAD+ <=> D-Ribulose 5-phosphate + CO2 + NADH + H+ (R10221, EC 1.1.1.343). Catalysed by 6-phosphogluconate dehydrogenase: gndA.
  beta-D-Glucose 6-phosphate <=> D-Glucono-1,5-lactone 6-phosphate. beta-D-Glucose 6-phosphate + NAD+ <=> D-Glucono-1,5-lactone 6-phosphate + NADH + H+ (R10907, EC 1.1.1.363). Catalysed by glucose-6-phosphate 1-dehydrogenase: zwf.
  alpha-D-Glucose 6-phosphate <=> beta-D-Fructose 6-phosphate (R02740, EC 5.3.1.9). Catalysed by glucose-6-phosphate isomerase: pgi.
  alpha-D-Glucose 6-phosphate <=> D-Fructose 6-phosphate (R13199, EC 5.3.1.9). Catalysed by glucose-6-phosphate isomerase: pgi.
  D-Glucose 1-phosphate <=> D-Glucose 6-phosphate (R08639, EC 5.4.2.2). Catalysed by phosphoglucomutase: pgm.
  D-Glucose 6-phosphate <=> D-Glucose. ATP + D-Glucose <=> ADP + D-Glucose 6-phosphate (R00299, EC 2.7.1.2). Catalysed by glucokinase: KBP54_07535.
  D-Gluconic acid <=> 6-Phospho-D-gluconate. ATP + D-Gluconic acid <=> ADP + 6-Phospho-D-gluconate (R01737, EC 2.7.1.12). Catalysed by gluconokinase: KBP54_05535.
  D-Glucose 6-phosphate <=> D-Fructose 6-phosphate (R00771, EC 5.3.1.9). Catalysed by glucose-6-phosphate isomerase: pgi.
  Starch <=> D-Glucose 1-phosphate. Starch + Orthophosphate <=> Amylose + D-Glucose 1-phosphate (R02111, EC 2.4.1.1). Catalysed by glycogen phosphorylase: KBP54_07170; 4-alpha-glucanotransferase: malQ (KBP54_08290); pullulanase: pulA (KBP54_08955).
  Starch <=> Maltose + Dextrin. Starch <=> Dextrin + Maltose (R02112, EC 3.2.1.1). Catalysed by maltose alpha-D-glucosyltransferase / alpha-amylase: treS (KBP54_08335).
  Maltodextrin <=> Maltose. Maltodextrin + H2O <=> Maltose (R11262, EC 3.2.1.1). Catalysed by maltose alpha-D-glucosyltransferase / alpha-amylase: treS.
  L-Homoserine <=> O-Succinyl-L-homoserine. Succinyl-CoA + L-Homoserine <=> CoA + O-Succinyl-L-homoserine (R01777, EC 2.3.1.46). Catalysed by homoserine O-acetyltransferase/O-succinyltransferase: KBP54_02445.
  Succinate <=> Fumarate. Quinone + Succinate <=> Hydroquinone + Fumarate (R02164, EC 1.3.5.1). Catalysed by succinate dehydrogenase flavoprotein subunit: KBP54_01120; succinate dehydrogenase iron-sulfur subunit: KBP54_01125; succinate dehydrogenase cytochrome b subunit: KBP54_01115.
  Succinate <=> Succinyl-CoA. Succinyl-CoA + Acetate <=> Acetyl-CoA + Succinate (R10343, EC 2.8.3.18). Catalysed by succinyl-CoA:acetate CoA-transferase: KBP54_09080.
  L-Threonine <=> 2-Oxobutanoate. L-Threonine <=> 2-Oxobutanoate + Ammonia (R00996, EC 4.3.1.19). Catalysed by threonine dehydratase: ilvA.
  Aminofructose 6-phosphate <=> Iminoerythrose 4-phosphate. Aminofructose 6-phosphate + D-Ribose 5-phosphate <=> Iminoerythrose 4-phosphate + Sedoheptulose 7-phosphate (R06590, EC 2.2.1.1). Catalysed by transketolase: tkt.
  IMP <=> 1-(5'-Phosphoribosyl)-5-formamido-4-imidazolecarboxamide. IMP + H2O <=> 1-(5'-Phosphoribosyl)-5-formamido-4-imidazolecarboxamide (R01127, EC 3.5.4.10). Catalysed by phosphoribosylaminoimidazolecarboxamide formyltransferase / IMP cyclohydrolase: purH (KBP54_03605).
  Xanthosine 5'-phosphate <=> Xanthine. Xanthosine 5'-phosphate + Diphosphate <=> Xanthine + 5-Phospho-alpha-D-ribose 1-diphosphate (R02142, EC 2.4.2.8). Catalysed by hypoxanthine phosphoribosyltransferase: hpt (KBP54_09435).
  Xanthosine 5'-phosphate <=> Xanthosine. Xanthosine 5'-phosphate + H2O <=> Xanthosine + Orthophosphate (R02719, EC 3.1.3.5). Catalysed by 5'-nucleotidase: KBP54_07905.
  Xanthosine <=> Xanthine. Xanthosine + Orthophosphate <=> Xanthine + alpha-D-Ribose 1-phosphate (R02297, EC 2.4.2.1). Catalysed by purine-nucleoside phosphorylase: deoD (KBP54_08690).
  L-Asparagine <=> L-Aspartate. ATP + L-Aspartate + L-Glutamine + H2O <=> AMP + Diphosphate + L-Asparagine + L-Glutamate (R00578, EC 6.3.5.4). Catalysed by asparagine synthase (glutamine-hydrolysing): asnB (KBP54_07585).
  (S)-Lactate <=> Pyruvate. (S)-Lactate + NAD+ <=> Pyruvate + NADH + H+ (R00703, EC 1.1.1.27). Catalysed by L-lactate dehydrogenase: KBP54_04615.
  5-Phosphoribosylamine <=> 5-Phospho-alpha-D-ribose 1-diphosphate. 5-Phosphoribosylamine + Diphosphate + L-Glutamate <=> L-Glutamine + 5-Phospho-alpha-D-ribose 1-diphosphate + H2O (R01072, EC 2.4.2.14). Catalysed by amidophosphoribosyltransferase: purF (KBP54_09150).
  beta-D-Glucose <=> beta-D-Glucose 6-phosphate. ATP + beta-D-Glucose <=> ADP + beta-D-Glucose 6-phosphate (R01600, EC 2.7.1.2). Catalysed by glucokinase: KBP54_07535.
  beta-D-Glucose <=> beta-D-Glucose 6-phosphate. Polyphosphate + beta-D-Glucose <=> Polyphosphate + beta-D-Glucose 6-phosphate (R02187, EC 2.7.1.63). Catalysed by polyphosphate glucokinase: KBP54_06565.
  alpha-D-Glucose <=> alpha-D-Glucose 6-phosphate. ATP + alpha-D-Glucose <=> ADP + alpha-D-Glucose 6-phosphate (R01786, EC 2.7.1.2). Catalysed by glucokinase: KBP54_07535.
  alpha-D-Glucose <=> alpha-D-Glucose 6-phosphate. Polyphosphate + alpha-D-Glucose <=> Polyphosphate + alpha-D-Glucose 6-phosphate (R02189, EC 2.7.1.63). Catalysed by polyphosphate glucokinase: KBP54_06565.
  5-Phosphoribosylamine <=> 5'-Phosphoribosylglycinamide. ATP + 5-Phosphoribosylamine + Glycine <=> ADP + Orthophosphate + 5'-Phosphoribosylglycinamide (R04144, EC 6.3.4.13). Catalysed by phosphoribosylamine---glycine ligase: purD (KBP54_09200).
  5'-Phosphoribosylglycinamide <=> 5'-Phosphoribosyl-N-formylglycinamide. 10-Formyltetrahydrofolate + 5'-Phosphoribosylglycinamide <=> Tetrahydrofolate + 5'-Phosphoribosyl-N-formylglycinamide (R04325, EC 2.1.2.2). Catalysed by phosphoribosylglycinamide formyltransferase 1: purN (KBP54_03600).
  5'-Phosphoribosyl-N-formylglycinamide <=> 2-(Formamido)-N1-(5'-phosphoribosyl)acetamidine. ATP + 5'-Phosphoribosyl-N-formylglycinamide + L-Glutamine + H2O <=> ADP + Orthophosphate + 2-(Formamido)-N1-(5'-phosphoribosyl)acetamidine + L-Glutamate (R04463, EC 6.3.5.3). Catalysed by phosphoribosylformylglycinamidine synthase subunit PurS: purS (KBP54_09180); phosphoribosylformylglycinamidine synthase subunit PurQ / glutaminase: purQ; phosphoribosylformylglycinamidine synthase subunit PurL: purL (KBP54_09170).
  2-(Formamido)-N1-(5'-phosphoribosyl)acetamidine <=> Aminoimidazole ribotide. ATP + 2-(Formamido)-N1-(5'-phosphoribosyl)acetamidine <=> ADP + Orthophosphate + Aminoimidazole ribotide (R04208, EC 6.3.3.1). Catalysed by phosphoribosylformylglycinamidine cyclo-ligase: purM (KBP54_09145).
  5-Carboxyamino-1-(5-phospho-D-ribosyl)imidazole <=> 1-(5-Phospho-D-ribosyl)-5-amino-4-imidazolecarboxylate (R07405, EC 5.4.99.18). Catalysed by 5-(carboxyamino)imidazole ribonucleotide mutase: purE (KBP54_02645).
  1-(5'-Phosphoribosyl)-5-amino-4-(N-succinocarboxamide)-imidazole <=> 1-(5'-Phosphoribosyl)-5-amino-4-imidazolecarboxamide. 1-(5'-Phosphoribosyl)-5-amino-4-(N-succinocarboxamide)-imidazole <=> Fumarate + 1-(5'-Phosphoribosyl)-5-amino-4-imidazolecarboxamide (R04559, EC 4.3.2.2). Catalysed by adenylosuccinate lyase: purB (KBP54_09195).
  1-(5'-Phosphoribosyl)-5-amino-4-imidazolecarboxamide <=> 1-(5'-Phosphoribosyl)-5-formamido-4-imidazolecarboxamide. 10-Formyltetrahydrofolate + 1-(5'-Phosphoribosyl)-5-amino-4-imidazolecarboxamide <=> Tetrahydrofolate + 1-(5'-Phosphoribosyl)-5-formamido-4-imidazolecarboxamide (R04560, EC 2.1.2.3). Catalysed by phosphoribosylaminoimidazolecarboxamide formyltransferase / IMP cyclohydrolase: purH.
  2-Octaprenyl-6-methoxy-1,4-benzoquinone <=> 2-Octaprenyl-3-methyl-6-methoxy-1,4-benzoquinone. 2-Octaprenyl-6-methoxy-1,4-benzoquinone + S-Adenosyl-L-methionine <=> 2-Octaprenyl-3-methyl-6-methoxy-1,4-benzoquinone + S-Adenosyl-L-homocysteine (R04990). Catalysed by demethylmenaquinone methyltransferase / 2-methoxy-6-polyprenyl-1,4-benzoquinol methylase: KBP54_01660.
  Very-long-chain acyl-CoA <=> Very-long-chain alpha-carboxyacyl-CoA. ATP + Very-long-chain acyl-CoA + HCO3- <=> ADP + Orthophosphate + Very-long-chain alpha-carboxyacyl-CoA (R13256, EC 6.4.1.-). Catalysed by long-chain acyl-CoA carboxylase carboxyl transferase subunit: KBP54_10095.
  Trehalose mycolic-beta-ketoester <=> Trehalose monomycolate. Trehalose monomycolate + NADP+ <=> Trehalose mycolic-beta-ketoester + NADPH + H+ (R13276). Catalysed by mycolic acid reductase: cmrA (KBP54_08735).
  Links Sinigrin and Sinigrin-6-phosphate. Sinigrin + Protein N(pi)-phospho-L-histidine <=> Sinigrin-6-phosphate + Protein histidine (R13791, EC 2.7.1.-). Catalysed by beta-glucoside PTS system EIICBA component: KBP54_09360.
  UDP-glucose <=> D-Glucose 1-phosphate. UTP + D-Glucose 1-phosphate <=> Diphosphate + UDP-glucose (R00289, EC 2.7.7.9). Catalysed by UTP--glucose-1-phosphate uridylyltransferase: KBP54_03680.
  D-Fructose <=> D-Fructose 6-phosphate. ATP + D-Fructose <=> ADP + D-Fructose 6-phosphate (R00760, EC 2.7.1.4). Catalysed by fructokinase: KBP54_02000.
  Sucrose <=> D-Fructose. Sucrose + H2O <=> D-Fructose + D-Glucose (R00801, EC 3.2.1.26). Catalysed by beta-fructofuranosidase: KBP54_02005, KBP54_04530, KBP54_07975.
  UDP-glucose <=> alpha,alpha'-Trehalose 6-phosphate. UDP-glucose + alpha-D-Glucose 6-phosphate <=> UDP + alpha,alpha'-Trehalose 6-phosphate (R02737, EC 2.4.1.15). Catalysed by trehalose 6-phosphate synthase: KBP54_09240.
  alpha,alpha'-Trehalose 6-phosphate <=> alpha,alpha-Trehalose. alpha,alpha'-Trehalose 6-phosphate + H2O <=> alpha,alpha-Trehalose + Orthophosphate (R02778, EC 3.1.3.12). Catalysed by trehalose 6-phosphate phosphatase: KBP54_09250.
  Enzyme N6-(dihydrolipoyl)lysine + NAD+ <=> Enzyme N6-(lipoyl)lysine + NADH + H+ (R07618, EC 1.8.1.4). Catalysed by dihydrolipoyl dehydrogenase: lpdA.

[Other genes on the map]
  pks13 (KBP54_10100): polyketide synthase 13 [K12437]

[Modules complete in this genome]
  Valine/isoleucine biosynthesis, pyruvate => valine / 2-oxobutanoate => isoleucine (M00019)
  Cysteine biosynthesis, serine => cysteine (M00021)
  Tryptophan biosynthesis, chorismate => tryptophan (M00023)
  Histidine biosynthesis, PRPP => histidine (M00026)
  C5 isoprenoid biosynthesis, non-mevalonate pathway (M00096)
  Leucine biosynthesis, 2-oxoisovalerate => 2-oxoisocaproate (M00432)
  dTDP-L-Rha biosynthesis, Glc-1P => dTDP-L-Rha (M00793)

[Related pathways]
  Glycolysis / Gluconeogenesis; Citrate cycle (TCA cycle); Pentose phosphate pathway; Ubiquinone and other terpenoid-quinone biosynthesis; Arginine biosynthesis; Purine metabolism; Alanine, aspartate and glutamate metabolism; Glycine, serine and threonine metabolism; Monobactam biosynthesis; Cysteine and methionine metabolism; Valine, leucine and isoleucine degradation; Valine, leucine and isoleucine biosynthesis; Lysine biosynthesis; Carbapenem biosynthesis; Histidine metabolism; Tryptophan metabolism; Phenylalanine, tyrosine and tryptophan biosynthesis; Novobiocin biosynthesis; Cyanoamino acid metabolism; Starch and sucrose metabolism; Streptomycin biosynthesis; Polyketide sugar unit biosynthesis; Acarbose and validamycin biosynthesis; Glycerophospholipid metabolism; Glyoxylate and dicarboxylate metabolism; Butanoate metabolism; Riboflavin metabolism; Pantothenate and CoA biosynthesis; Porphyrin metabolism; Terpenoid backbone biosynthesis
